Pathway: Biosynthesis of secondary metabolites - Deinococcus proteolyticus (part 1 of 2)
KEGG pathway dpt01110
Organism: Deinococcus proteolyticus (Prokaryotes > Bacteria > Deinococcota > Deinococcus)
Derived from the reference map by orthology, which does not show that the pathway is active here.
Class: Pathway map

Valine/isoleucine biosynthesis, pyruvate => valine / 2-oxobutanoate => isoleucine (module M00019, complete in this genome):
1) Pyruvate <=> (S)-2-Acetolactate. (S)-2-Acetolactate + CO2 <=> 2 Pyruvate (R00226, EC 2.2.1.6). Catalysed by acetolactate synthase I/II/III large subunit: Deipr_0364; acetolactate synthase I/III small subunit: Deipr_0365.
2) (S)-2-Acetolactate <=> 3-Hydroxy-3-methyl-2-oxobutanoic acid (R05071, EC 1.1.1.86). Catalysed by ketol-acid reductoisomerase: Deipr_0366.
3) 3-Hydroxy-3-methyl-2-oxobutanoic acid <=> (R)-2,3-Dihydroxy-3-methylbutanoate. (R)-2,3-Dihydroxy-3-methylbutanoate + NADP+ <=> 3-Hydroxy-3-methyl-2-oxobutanoic acid + NADPH + H+ (R04440, EC 1.1.1.86). Catalysed by ketol-acid reductoisomerase: Deipr_0366.
- Alternative to steps 2-3: (S)-2-Acetolactate => (R)-2,3-Dihydroxy-3-methylbutanoate. (R)-2,3-Dihydroxy-3-methylbutanoate + NADP+ <=> (S)-2-Acetolactate + NADPH + H+ (R04439, EC 1.1.1.86). Catalysed by ketol-acid reductoisomerase: Deipr_0366.
4) (R)-2,3-Dihydroxy-3-methylbutanoate <=> 3-Methyl-2-oxobutanoic acid. (R)-2,3-Dihydroxy-3-methylbutanoate <=> 3-Methyl-2-oxobutanoic acid + H2O (R04441, EC 4.2.1.9). Catalysed by dihydroxy-acid dehydratase: Deipr_0363.
5) 3-Methyl-2-oxobutanoic acid <=> L-Valine. L-Valine + 2-Oxoglutarate <=> 3-Methyl-2-oxobutanoic acid + L-Glutamate (R01214, EC 2.6.1.42). Catalysed by branched-chain amino acid aminotransferase: Deipr_1510.
6) New starting compound: 2-Oxobutanoate <=> (S)-2-Aceto-2-hydroxybutanoate. Pyruvate + 2-Oxobutanoate <=> (S)-2-Aceto-2-hydroxybutanoate + CO2 (R08648, EC 2.2.1.6). Catalysed by acetolactate synthase I/II/III large subunit: Deipr_0364; acetolactate synthase I/III small subunit: Deipr_0365.
7) (S)-2-Aceto-2-hydroxybutanoate <=> (R)-3-Hydroxy-3-methyl-2-oxopentanoate (R05069, EC 1.1.1.86). Catalysed by ketol-acid reductoisomerase: Deipr_0366.
8) (R)-3-Hydroxy-3-methyl-2-oxopentanoate <=> (R)-2,3-Dihydroxy-3-methylpentanoate. (R)-2,3-Dihydroxy-3-methylpentanoate + NADP+ <=> (R)-3-Hydroxy-3-methyl-2-oxopentanoate + NADPH + H+ (R05068, EC 1.1.1.86). Catalysed by ketol-acid reductoisomerase: Deipr_0366.
9) (R)-2,3-Dihydroxy-3-methylpentanoate <=> (S)-3-Methyl-2-oxopentanoic acid. (R)-2,3-Dihydroxy-3-methylpentanoate <=> (S)-3-Methyl-2-oxopentanoic acid + H2O (R05070, EC 4.2.1.9). Catalysed by dihydroxy-acid dehydratase: Deipr_0363.
10) (S)-3-Methyl-2-oxopentanoic acid <=> L-Isoleucine. L-Isoleucine + 2-Oxoglutarate <=> (S)-3-Methyl-2-oxopentanoic acid + L-Glutamate (R02199, EC 2.6.1.42). Catalysed by branched-chain amino acid aminotransferase: Deipr_1510.

Histidine biosynthesis, PRPP => histidine (module M00026, complete in this genome):
1) 5-Phospho-alpha-D-ribose 1-diphosphate <=> 1-(5-Phospho-D-ribosyl)-ATP. 1-(5-Phospho-D-ribosyl)-ATP + Diphosphate <=> ATP + 5-Phospho-alpha-D-ribose 1-diphosphate (R01071, EC 2.4.2.17). Catalysed by ATP phosphoribosyltransferase: Deipr_2084.
2) 1-(5-Phospho-D-ribosyl)-ATP <=> Phosphoribosyl-AMP. 1-(5-Phospho-D-ribosyl)-ATP + H2O <=> Phosphoribosyl-AMP + Diphosphate (R04035, EC 3.6.1.31). Catalysed by phosphoribosyl-AMP cyclohydrolase / phosphoribosyl-ATP pyrophosphohydrolase: Deipr_2078.
3) Phosphoribosyl-AMP <=> 5-(5-Phospho-D-ribosylaminoformimino)-1-(5-phosphoribosyl)-imidazole-4-carboxamide. Phosphoribosyl-AMP + H2O <=> 5-(5-Phospho-D-ribosylaminoformimino)-1-(5-phosphoribosyl)-imidazole-4-carboxamide (R04037, EC 3.5.4.19). Catalysed by phosphoribosyl-AMP cyclohydrolase / phosphoribosyl-ATP pyrophosphohydrolase: Deipr_2078.
4) 5-(5-Phospho-D-ribosylaminoformimino)-1-(5-phosphoribosyl)-imidazole-4-carboxamide <=> N-(5'-Phospho-D-1'-ribulosylformimino)-5-amino-1-(5''-phospho-D-ribosyl)-4-imidazolecarboxamide (R04640, EC 5.3.1.16). Catalysed by phosphoribosylformimino-5-aminoimidazole carboxamide ribotide isomerase: Deipr_2080.
5) N-(5'-Phospho-D-1'-ribulosylformimino)-5-amino-1-(5''-phospho-D-ribosyl)-4-imidazolecarboxamide <=> D-erythro-1-(Imidazol-4-yl)glycerol 3-phosphate. N-(5'-Phospho-D-1'-ribulosylformimino)-5-amino-1-(5''-phospho-D-ribosyl)-4-imidazolecarboxamide + L-Glutamine <=> D-erythro-1-(Imidazol-4-yl)glycerol 3-phosphate + 1-(5'-Phosphoribosyl)-5-amino-4-imidazolecarboxamide + L-Glutamate (R04558, EC 4.3.2.10). Catalysed by imidazole glycerol-phosphate synthase subunit HisF: Deipr_2079; imidazole glycerol-phosphate synthase subunit HisH: Deipr_2081.
6) D-erythro-1-(Imidazol-4-yl)glycerol 3-phosphate <=> 3-(Imidazol-4-yl)-2-oxopropyl phosphate. D-erythro-1-(Imidazol-4-yl)glycerol 3-phosphate <=> 3-(Imidazol-4-yl)-2-oxopropyl phosphate + H2O (R03457, EC 4.2.1.19). Catalysed by imidazoleglycerol-phosphate dehydratase / histidinol-phosphatase: Deipr_2082.
7) 3-(Imidazol-4-yl)-2-oxopropyl phosphate <=> L-Histidinol phosphate. L-Histidinol phosphate + 2-Oxoglutarate <=> 3-(Imidazol-4-yl)-2-oxopropyl phosphate + L-Glutamate (R03243, EC 2.6.1.9). Catalysed by histidinol-phosphate aminotransferase: Deipr_1702, Deipr_1725.
8) L-Histidinol phosphate <=> L-Histidinol. L-Histidinol phosphate + H2O <=> L-Histidinol + Orthophosphate (R03013, EC 3.1.3.15). Catalysed by imidazoleglycerol-phosphate dehydratase / histidinol-phosphatase: Deipr_2082.
9) L-Histidinol <=> L-Histidinal. L-Histidinol + NAD+ <=> L-Histidinal + NADH + H+ (R03012, EC 1.1.1.23). Catalysed by histidinol dehydrogenase: Deipr_2083.
10) L-Histidinal <=> L-Histidine. L-Histidinal + H2O + NAD+ <=> L-Histidine + NADH + H+ (R01163, EC 1.1.1.23). Catalysed by histidinol dehydrogenase: Deipr_2083.

Tryptophan biosynthesis, chorismate => tryptophan (module M00023, complete in this genome):
1) Chorismate <=> Anthranilate. Chorismate + Ammonia <=> Anthranilate + Pyruvate + H2O (R00985, EC 4.1.3.27). Catalysed by anthranilate synthase component I: Deipr_2110; anthranilate synthase component II: Deipr_2109. Alternatively: Chorismate + L-Glutamine <=> Anthranilate + Pyruvate + L-Glutamate (R00986, EC 4.1.3.27). Catalysed by anthranilate synthase component I: Deipr_2110; anthranilate synthase component II: Deipr_2109.
2) Anthranilate <=> N-(5-Phospho-D-ribosyl)anthranilate. N-(5-Phospho-D-ribosyl)anthranilate + Diphosphate <=> Anthranilate + 5-Phospho-alpha-D-ribose 1-diphosphate (R01073, EC 2.4.2.18). Catalysed by anthranilate phosphoribosyltransferase: Deipr_2108.
3) N-(5-Phospho-D-ribosyl)anthranilate <=> 1-(2-Carboxyphenylamino)-1-deoxy-D-ribulose 5-phosphate (R03509, EC 5.3.1.24). Catalysed by indole-3-glycerol phosphate synthase / phosphoribosylanthranilate isomerase: Deipr_2107.
4) 1-(2-Carboxyphenylamino)-1-deoxy-D-ribulose 5-phosphate <=> Indoleglycerol phosphate. 1-(2-Carboxyphenylamino)-1-deoxy-D-ribulose 5-phosphate <=> Indoleglycerol phosphate + CO2 + H2O (R03508, EC 4.1.1.48). Catalysed by indole-3-glycerol phosphate synthase / phosphoribosylanthranilate isomerase: Deipr_2107.
5) Indoleglycerol phosphate <=> L-Tryptophan. L-Serine + Indoleglycerol phosphate <=> L-Tryptophan + D-Glyceraldehyde 3-phosphate + H2O (R02722, EC 4.2.1.20). Catalysed by tryptophan synthase alpha chain: Deipr_2105; tryptophan synthase beta chain: Deipr_2106.

Glyoxylate cycle (module M00012, complete in this genome):
1) Acetyl-CoA + Oxaloacetate <=> Citrate. Citrate + CoA <=> Acetyl-CoA + H2O + Oxaloacetate (R00351, EC 2.3.3.1). Catalysed by citrate synthase: Deipr_0432.
2) Citrate <=> cis-Aconitate. Citrate <=> cis-Aconitate + H2O (R01325, EC 4.2.1.3). Catalysed by aconitate hydratase: Deipr_1153.
3) cis-Aconitate <=> Isocitrate. Isocitrate <=> cis-Aconitate + H2O (R01900, EC 4.2.1.3). Catalysed by aconitate hydratase: Deipr_1153.
4) Isocitrate <=> Glyoxylate. Isocitrate <=> Succinate + Glyoxylate (R00479, EC 4.1.3.1). Catalysed by isocitrate/methylisocitrate lyase: Deipr_1529.
5) Acetyl-CoA + Glyoxylate <=> (S)-Malate. (S)-Malate + CoA <=> Acetyl-CoA + H2O + Glyoxylate (R00472, EC 2.3.3.9). Catalysed by malate synthase: Deipr_1528.
6) (S)-Malate <=> Oxaloacetate. (S)-Malate + NAD+ <=> Oxaloacetate + NADH + H+ (R00342, EC 1.1.1.37). Catalysed by malate dehydrogenase: Deipr_0097.

Threonine biosynthesis, aspartate => homoserine => threonine (module M00018, complete in this genome):
1) L-Aspartate <=> 4-Phospho-L-aspartate. ATP + L-Aspartate <=> ADP + 4-Phospho-L-aspartate (R00480, EC 2.7.2.4). Catalysed by aspartate kinase: Deipr_0941.
2) 4-Phospho-L-aspartate <=> L-Aspartate 4-semialdehyde. L-Aspartate 4-semialdehyde + Orthophosphate + NADP+ <=> 4-Phospho-L-aspartate + NADPH + H+ (R02291, EC 1.2.1.11). Catalysed by aspartate-semialdehyde dehydrogenase: Deipr_0985.
3) L-Aspartate 4-semialdehyde <=> L-Homoserine. L-Homoserine + NAD+ <=> L-Aspartate 4-semialdehyde + NADH + H+ (R01773, EC 1.1.1.3). Catalysed by homoserine dehydrogenase: Deipr_0766. Alternatively: L-Homoserine + NADP+ <=> L-Aspartate 4-semialdehyde + NADPH + H+ (R01775, EC 1.1.1.3). Catalysed by homoserine dehydrogenase: Deipr_0766.
4) L-Homoserine <=> O-Phospho-L-homoserine. ATP + L-Homoserine <=> ADP + O-Phospho-L-homoserine (R01771, EC 2.7.1.39). Catalysed by homoserine kinase: Deipr_0155.
5) O-Phospho-L-homoserine <=> L-Threonine. O-Phospho-L-homoserine + H2O <=> L-Threonine + Orthophosphate (R01466, EC 4.2.3.1). Catalysed by threonine synthase: Deipr_1379.

Pantothenate biosynthesis, valine/L-aspartate => pantothenate (module M00119, complete in this genome):
1) L-Valine <=> 3-Methyl-2-oxobutanoic acid. Reaction R01214 (Deipr_1510), as in step 5 of module M00019.
2) 3-Methyl-2-oxobutanoic acid <=> 2-Dehydropantoate. 5,10-Methylenetetrahydrofolate + 3-Methyl-2-oxobutanoic acid + H2O <=> Tetrahydrofolate + 2-Dehydropantoate (R01226, EC 2.1.2.11). Catalysed by 3-methyl-2-oxobutanoate hydroxymethyltransferase: Deipr_0309.
3) 2-Dehydropantoate <=> (R)-Pantoate. (R)-Pantoate + NADP+ <=> 2-Dehydropantoate + NADPH + H+ (R02472, EC 1.1.1.169). Catalysed by 2-dehydropantoate 2-reductase: Deipr_0570.
4) New starting compound: L-Aspartate <=> beta-Alanine. L-Aspartate <=> beta-Alanine + CO2 (R00489, EC 4.1.1.11). Catalysed by aspartate 1-decarboxylase: Deipr_0757.
5) (R)-Pantoate + beta-Alanine <=> Pantothenate. ATP + (R)-Pantoate + beta-Alanine <=> AMP + Diphosphate + Pantothenate (R02473, EC 6.3.2.1). Catalysed by pantoate--beta-alanine ligase: Deipr_0827.

Leucine biosynthesis, 2-oxoisovalerate => 2-oxoisocaproate (module M00432, complete in this genome):
1) 3-Methyl-2-oxobutanoic acid + Acetyl-CoA <=> alpha-Isopropylmalate. alpha-Isopropylmalate + CoA <=> Acetyl-CoA + 3-Methyl-2-oxobutanoic acid + H2O (R01213, EC 2.3.3.13). Catalysed by 2-isopropylmalate synthase: Deipr_0564.
2) alpha-Isopropylmalate <=> (2R,3S)-3-Isopropylmalate. alpha-Isopropylmalate <=> 2-Isopropylmaleate + H2O (R03968, EC 4.2.1.33). Catalysed by 3-isopropylmalate/(R)-2-methylmalate dehydratase large subunit: Deipr_0565; 3-isopropylmalate/(R)-2-methylmalate dehydratase small subunit: Deipr_0566. Then: (2R,3S)-3-Isopropylmalate <=> 2-Isopropylmaleate + H2O (R04001, EC 4.2.1.33). Catalysed by 3-isopropylmalate/(R)-2-methylmalate dehydratase large subunit: Deipr_0565; 3-isopropylmalate/(R)-2-methylmalate dehydratase small subunit: Deipr_0566.
3) (2R,3S)-3-Isopropylmalate => 4-Methyl-2-oxopentanoate. (2R,3S)-3-Isopropylmalate + NAD+ <=> (2S)-2-Isopropyl-3-oxosuccinate + NADH + H+ (R04426, EC 1.1.1.85). Catalysed by 3-isopropylmalate dehydrogenase: Deipr_0567. Then: 4-Methyl-2-oxopentanoate + CO2 <=> (2S)-2-Isopropyl-3-oxosuccinate (R01652). Non-enzymatic.

Heme biosynthesis, plants and bacteria, glutamate => heme (module M00121, partly present):
1) L-Glutamate <=> L-Glutamyl-tRNA(Glu). tRNA(Glu) + L-Glutamate + ATP <=> L-Glutamyl-tRNA(Glu) + Diphosphate + AMP (R05578, EC 6.1.1.17). Catalysed by glutamyl-tRNA synthetase: Deipr_0825, Deipr_1009.
2) L-Glutamyl-tRNA(Glu) <=> (S)-4-Amino-5-oxopentanoate. L-Glutamyl-tRNA(Glu) + NADPH + H+ <=> (S)-4-Amino-5-oxopentanoate + tRNA(Glu) + NADP+ (R04109, EC 1.2.1.70). Catalysed by glutamyl-tRNA reductase: Deipr_1429.
3) (S)-4-Amino-5-oxopentanoate <=> 5-Aminolevulinate. 5-Aminolevulinate <=> (S)-4-Amino-5-oxopentanoate (R02272, EC 5.4.3.8). Catalysed by glutamate-1-semialdehyde 2,1-aminomutase: Deipr_0794.
4) 5-Aminolevulinate <=> Porphobilinogen. 2 5-Aminolevulinate <=> Porphobilinogen + 2 H2O (R00036, EC 4.2.1.24). Catalysed by porphobilinogen synthase: Deipr_0991.
5) Porphobilinogen <=> Hydroxymethylbilane. 4 Porphobilinogen + H2O <=> Hydroxymethylbilane + 4 Ammonia (R00084, EC 2.5.1.61). Catalysed by hydroxymethylbilane synthase: Deipr_0186.
6) Hydroxymethylbilane <=> Uroporphyrinogen III. Hydroxymethylbilane <=> Uroporphyrinogen III + H2O (R03165, EC 4.2.1.75). Catalysed by uroporphyrinogen-III synthase: Deipr_1430.
7) Uroporphyrinogen III <=> Coproporphyrinogen III. Uroporphyrinogen III <=> Coproporphyrinogen III + 4 CO2 (R03197, EC 4.1.1.37). Catalysed by uroporphyrinogen decarboxylase: Deipr_2132.
8) Coproporphyrinogen III <=> Protoporphyrinogen IX. Reaction R03220 or R06895. No gene is listed for this step.
9) Protoporphyrinogen IX <=> Protoporphyrin. Protoporphyrinogen IX + 3 Oxygen <=> Protoporphyrin + 3 Hydrogen peroxide (R03222, EC 1.3.3.4). Catalysed by protoporphyrinogen/coproporphyrinogen III oxidase: Deipr_2130.
10) Protoporphyrin <=> Heme. Protoporphyrin + Fe2+ <=> Heme + 2 H+ (R00310, EC 4.98.1.1). Catalysed by protoporphyrin/coproporphyrin ferrochelatase: Deipr_2131.

Riboflavin biosynthesis, plants and bacteria, GTP => riboflavin/FMN/FAD (module M00125, partly present):
1) GTP <=> 2,5-Diamino-6-(5-phospho-D-ribosylamino)pyrimidin-4(3H)-one. GTP + 4 H2O <=> Formate + 2,5-Diamino-6-(5-phospho-D-ribosylamino)pyrimidin-4(3H)-one + 2 Orthophosphate (R00425, EC 3.5.4.25). Catalysed by 3,4-dihydroxy 2-butanone 4-phosphate synthase / GTP cyclohydrolase II: Deipr_1595.
2) 2,5-Diamino-6-(5-phospho-D-ribosylamino)pyrimidin-4(3H)-one <=> 5-Amino-6-(5'-phosphoribosylamino)uracil. 2,5-Diamino-6-(5-phospho-D-ribosylamino)pyrimidin-4(3H)-one + H2O <=> 5-Amino-6-(5'-phosphoribosylamino)uracil + Ammonia (R03459, EC 3.5.4.26). Catalysed by diaminohydroxyphosphoribosylaminopyrimidine deaminase / 5-amino-6-(5-phosphoribosylamino)uracil reductase: Deipr_1597.
3) 5-Amino-6-(5'-phosphoribosylamino)uracil <=> 5-Amino-6-(5'-phospho-D-ribitylamino)uracil. 5-Amino-6-(5'-phospho-D-ribitylamino)uracil + NADP+ <=> 5-Amino-6-(5'-phosphoribosylamino)uracil + NADPH + H+ (R03458, EC 1.1.1.193). Catalysed by diaminohydroxyphosphoribosylaminopyrimidine deaminase / 5-amino-6-(5-phosphoribosylamino)uracil reductase: Deipr_1597.
4) 5-Amino-6-(5'-phospho-D-ribitylamino)uracil <=> 5-Amino-6-(1-D-ribitylamino)uracil. Reaction R07280. No gene is listed for this step.
5) New starting compound: D-Ribulose 5-phosphate <=> L-3,4-Dihydroxybutan-2-one 4-phosphate. D-Ribulose 5-phosphate <=> L-3,4-Dihydroxybutan-2-one 4-phosphate + Formate (R07281, EC 4.1.99.12). Catalysed by 3,4-dihydroxy 2-butanone 4-phosphate synthase / GTP cyclohydrolase II: Deipr_1595.
6) 5-Amino-6-(1-D-ribitylamino)uracil + L-3,4-Dihydroxybutan-2-one 4-phosphate <=> 6,7-Dimethyl-8-(D-ribityl)lumazine. 5-Amino-6-(1-D-ribitylamino)uracil + L-3,4-Dihydroxybutan-2-one 4-phosphate <=> 6,7-Dimethyl-8-(D-ribityl)lumazine + 2 H2O + Orthophosphate (R04457, EC 2.5.1.78). Catalysed by 6,7-dimethyl-8-ribityllumazine synthase: Deipr_0304.
7) 6,7-Dimethyl-8-(D-ribityl)lumazine <=> Riboflavin. 2 6,7-Dimethyl-8-(D-ribityl)lumazine <=> Riboflavin + 5-Amino-6-(1-D-ribitylamino)uracil (R00066, EC 2.5.1.9). Catalysed by riboflavin synthase: Deipr_1596.
8) Riboflavin <=> FMN. ATP + Riboflavin <=> ADP + FMN (R00549, EC 2.7.1.26). Catalysed by riboflavin kinase / FMN adenylyltransferase: Deipr_0334.
9) FMN <=> FAD. ATP + FMN <=> Diphosphate + FAD (R00161, EC 2.7.7.2). Catalysed by riboflavin kinase / FMN adenylyltransferase: Deipr_0334.

C5 isoprenoid biosynthesis, non-mevalonate pathway (module M00096, partly present):
1) D-Glyceraldehyde 3-phosphate + Pyruvate <=> 1-Deoxy-D-xylulose 5-phosphate. Pyruvate + D-Glyceraldehyde 3-phosphate <=> 1-Deoxy-D-xylulose 5-phosphate + CO2 (R05636, EC 2.2.1.7). Catalysed by 1-deoxy-D-xylulose-5-phosphate synthase: Deipr_1194.
2) 1-Deoxy-D-xylulose 5-phosphate <=> 2-C-Methyl-D-erythritol 4-phosphate. 2-C-Methyl-D-erythritol 4-phosphate + NADP+ <=> 1-Deoxy-D-xylulose 5-phosphate + NADPH + H+ (R05688, EC 1.1.1.267). Catalysed by 1-deoxy-D-xylulose-5-phosphate reductoisomerase: Deipr_0361.
3) 2-C-Methyl-D-erythritol 4-phosphate <=> 4-(Cytidine 5'-diphospho)-2-C-methyl-D-erythritol. 2-C-Methyl-D-erythritol 4-phosphate + CTP <=> 4-(Cytidine 5'-diphospho)-2-C-methyl-D-erythritol + Diphosphate (R05633, EC 2.7.7.60). Catalysed by 2-C-methyl-D-erythritol 4-phosphate cytidylyltransferase: Deipr_1621.
4) 4-(Cytidine 5'-diphospho)-2-C-methyl-D-erythritol <=> 2-Phospho-4-(cytidine 5'-diphospho)-2-C-methyl-D-erythritol. 4-(Cytidine 5'-diphospho)-2-C-methyl-D-erythritol + ATP <=> 2-Phospho-4-(cytidine 5'-diphospho)-2-C-methyl-D-erythritol + ADP (R05634, EC 2.7.1.148). Catalysed by 4-diphosphocytidyl-2-C-methyl-D-erythritol kinase: Deipr_1618.
5) 2-Phospho-4-(cytidine 5'-diphospho)-2-C-methyl-D-erythritol <=> 2-C-Methyl-D-erythritol 2,4-cyclodiphosphate. 2-Phospho-4-(cytidine 5'-diphospho)-2-C-methyl-D-erythritol <=> 2-C-Methyl-D-erythritol 2,4-cyclodiphosphate + CMP (R05637, EC 4.6.1.12). Catalysed by 2-C-methyl-D-erythritol 2,4-cyclodiphosphate synthase: Deipr_1574.
6) 2-C-Methyl-D-erythritol 2,4-cyclodiphosphate <=> 1-Hydroxy-2-methyl-2-butenyl 4-diphosphate. 2-C-Methyl-D-erythritol 2,4-cyclodiphosphate + 2 Reduced ferredoxin <=> 1-Hydroxy-2-methyl-2-butenyl 4-diphosphate + H2O + 2 Oxidized ferredoxin (R08689, EC 1.17.7.1). Catalysed by (E)-4-hydroxy-3-methylbut-2-enyl-diphosphate synthase: Deipr_1420. Alternatively: 1-Hydroxy-2-methyl-2-butenyl 4-diphosphate + H2O + Oxidized flavodoxin <=> 2-C-Methyl-D-erythritol 2,4-cyclodiphosphate + Reduced flavodoxin (R10859, EC 1.17.7.3). Catalysed by (E)-4-hydroxy-3-methylbut-2-enyl-diphosphate synthase: Deipr_1420.
7) 1-Hydroxy-2-methyl-2-butenyl 4-diphosphate <=> Isopentenyl diphosphate. 1-Hydroxy-2-methyl-2-butenyl 4-diphosphate + 2 Reduced ferredoxin + 2 H+ <=> Isopentenyl diphosphate + 2 Oxidized ferredoxin + H2O (R05884, EC 1.17.7.4). Catalysed by 4-hydroxy-3-methylbut-2-en-1-yl diphosphate reductase: Deipr_0589.
8) Isopentenyl diphosphate <=> Dimethylallyl diphosphate. Reaction R01123. No gene is listed for this step.

Lysine biosynthesis, DAP aminotransferase pathway, aspartate => lysine (module M00527, partly present):
1) L-Aspartate <=> 4-Phospho-L-aspartate. Reaction R00480 (Deipr_0941), as in step 1 of module M00018.
2) 4-Phospho-L-aspartate <=> L-Aspartate 4-semialdehyde. Reaction R02291 (Deipr_0985), as in step 2 of module M00018.
3) L-Aspartate 4-semialdehyde <=> (2S,4S)-4-Hydroxy-2,3,4,5-tetrahydrodipicolinate. L-Aspartate 4-semialdehyde + Pyruvate <=> (2S,4S)-4-Hydroxy-2,3,4,5-tetrahydrodipicolinate + H2O (R10147, EC 4.3.3.7). Catalysed by 4-hydroxy-tetrahydrodipicolinate synthase: Deipr_1377.
4) (2S,4S)-4-Hydroxy-2,3,4,5-tetrahydrodipicolinate <=> 2,3,4,5-Tetrahydrodipicolinate. 2,3,4,5-Tetrahydrodipicolinate + NAD+ + H2O <=> (2S,4S)-4-Hydroxy-2,3,4,5-tetrahydrodipicolinate + NADH + H+ (R04198, EC 1.17.1.8). Catalysed by 4-hydroxy-tetrahydrodipicolinate reductase: Deipr_1378. Alternatively: 2,3,4,5-Tetrahydrodipicolinate + NADP+ + H2O <=> (2S,4S)-4-Hydroxy-2,3,4,5-tetrahydrodipicolinate + NADPH + H+ (R04199, EC 1.17.1.8). Catalysed by 4-hydroxy-tetrahydrodipicolinate reductase: Deipr_1378.
5) 2,3,4,5-Tetrahydrodipicolinate <=> LL-2,6-Diaminoheptanedioate. LL-2,6-Diaminoheptanedioate + 2-Oxoglutarate <=> 2,3,4,5-Tetrahydrodipicolinate + L-Glutamate + H2O (R07613, EC 2.6.1.83). Catalysed by LL-diaminopimelate aminotransferase: Deipr_1376.
6) LL-2,6-Diaminoheptanedioate <=> meso-2,6-Diaminoheptanedioate. Reaction R02735. No gene is listed for this step.
7) meso-2,6-Diaminoheptanedioate <=> L-Lysine. meso-2,6-Diaminoheptanedioate <=> L-Lysine + CO2 (R00451, EC 4.1.1.20). Catalysed by diaminopimelate decarboxylase: Deipr_0627, Deipr_1375.

Shikimate pathway, phosphoenolpyruvate + erythrose-4P => chorismate (module M00022, partly present):
1) Phosphoenolpyruvate + D-Erythrose 4-phosphate <=> 2-Dehydro-3-deoxy-D-arabino-heptonate 7-phosphate. Phosphoenolpyruvate + D-Erythrose 4-phosphate + H2O <=> 2-Dehydro-3-deoxy-D-arabino-heptonate 7-phosphate + Orthophosphate (R01826, EC 2.5.1.54). Catalysed by 3-deoxy-7-phosphoheptulonate synthase / chorismate mutase: Deipr_0171.
2) 2-Dehydro-3-deoxy-D-arabino-heptonate 7-phosphate <=> 3-Dehydroquinate. 2-Dehydro-3-deoxy-D-arabino-heptonate 7-phosphate <=> 3-Dehydroquinate + Orthophosphate (R03083, EC 4.2.3.4). Catalysed by 3-dehydroquinate synthase: Deipr_0777.
3) 3-Dehydroquinate <=> 3-Dehydroshikimate. 3-Dehydroquinate <=> 3-Dehydroshikimate + H2O (R03084, EC 4.2.1.10). Catalysed by 3-dehydroquinate dehydratase II: Deipr_0776.
4) 3-Dehydroshikimate <=> Shikimate. Reaction R02413. No gene is listed for this step.
5) Shikimate <=> Shikimate 3-phosphate. ATP + Shikimate <=> ADP + Shikimate 3-phosphate (R02412, EC 2.7.1.71). Catalysed by shikimate kinase: Deipr_0778.
6) Shikimate 3-phosphate <=> 5-O-(1-Carboxyvinyl)-3-phosphoshikimate. Phosphoenolpyruvate + Shikimate 3-phosphate <=> Orthophosphate + 5-O-(1-Carboxyvinyl)-3-phosphoshikimate (R03460, EC 2.5.1.19). Catalysed by 3-phosphoshikimate 1-carboxyvinyltransferase: Deipr_1002.
7) 5-O-(1-Carboxyvinyl)-3-phosphoshikimate <=> Chorismate. 5-O-(1-Carboxyvinyl)-3-phosphoshikimate <=> Chorismate + Orthophosphate (R01714, EC 4.2.3.5). Catalysed by chorismate synthase: Deipr_0685.

Trehalose biosynthesis, D-glucose-1P => trehalose (module M00565, partly present):
1) D-Glucose 1-phosphate <=> ADP-glucose. ATP + D-Glucose 1-phosphate <=> Diphosphate + ADP-glucose (R00948, EC 2.7.7.27). Catalysed by glucose-1-phosphate adenylyltransferase: Deipr_0111, Deipr_0678.
2) ADP-glucose <=> Amylose. ADP-glucose + Amylose <=> ADP + Amylose (R02421, EC 2.4.1.21). Catalysed by starch synthase: Deipr_2023.
3) Amylose <=> Starch (R02110, EC 2.4.1.18). Catalysed by 1,4-alpha-glucan branching enzyme: Deipr_0900.
4) Starch <=> Maltodextrin. Starch + n H2O <=> (n+1) Maltodextrin (R11261, EC 3.2.1.68). Catalysed by isoamylase: Deipr_0622.
5) Maltodextrin <=> 1-alpha-D-[(1->4)-alpha-D-Glucosyl](n-1)-alpha-D-glucopyranoside (R01824, EC 5.4.99.15). Catalysed by (1->4)-alpha-D-glucan 1-alpha-D-glucosylmutase: Deipr_2624.
6) 1-alpha-D-[(1->4)-alpha-D-Glucosyl](n-1)-alpha-D-glucopyranoside <=> alpha,alpha-Trehalose. Reaction R11256. No gene is listed for this step.

Ornithine-ammonia cycle (module M00978, partly present):
1) Ammonia <=> L-Glutamine. ATP + L-Glutamate + Ammonia <=> ADP + Orthophosphate + L-Glutamine (R00253, EC 6.3.1.2). Catalysed by glutamine synthetase: Deipr_0851.
2) L-Glutamine <=> Carbamoyl phosphate. 2 ATP + L-Glutamine + HCO3- + H2O <=> 2 ADP + Orthophosphate + L-Glutamate + Carbamoyl phosphate (R00575, EC 6.3.5.5). Catalysed by carbamoyl-phosphate synthase large subunit: Deipr_0524; carbamoyl-phosphate synthase small subunit: Deipr_0218.
3) Carbamoyl phosphate <=> L-Citrulline. Carbamoyl phosphate + L-Ornithine <=> Orthophosphate + L-Citrulline (R01398, EC 2.1.3.3). Catalysed by ornithine carbamoyltransferase: Deipr_2085.
4) L-Citrulline <=> N-(L-Arginino)succinate. ATP + L-Citrulline + L-Aspartate <=> AMP + Diphosphate + N-(L-Arginino)succinate (R01954, EC 6.3.4.5). Catalysed by argininosuccinate synthase: Deipr_0527.
5) N-(L-Arginino)succinate <=> L-Arginine. N-(L-Arginino)succinate <=> Fumarate + L-Arginine (R01086, EC 4.3.2.1). Catalysed by argininosuccinate lyase: Deipr_0528.
6) L-Arginine <=> CO2 + Ammonia. Reaction R13308. No gene is listed for this step.

Phenylalanine biosynthesis, chorismate => phenylpyruvate => phenylalanine (module M00024, partly present):
1) Chorismate <=> Prephenate (R01715, EC 5.4.99.5). Catalysed by 3-deoxy-7-phosphoheptulonate synthase / chorismate mutase: Deipr_0171; chorismate mutase / prephenate dehydratase: Deipr_0356; chorismate mutase / prephenate dehydrogenase: Deipr_0355.
2) Prephenate <=> Phenylpyruvate. Prephenate <=> Phenylpyruvate + H2O + CO2 (R01373, EC 4.2.1.51). Catalysed by chorismate mutase / prephenate dehydratase: Deipr_0356.
3) Phenylpyruvate <=> L-Phenylalanine. L-Phenylalanine + 2-Oxoglutarate <=> Phenylpyruvate + L-Glutamate (R00694, EC 2.6.1.9). Catalysed by histidinol-phosphate aminotransferase: Deipr_1702, Deipr_1725.

C10-C20 isoprenoid biosynthesis, bacteria (module M00364, partly present):
1) Dimethylallyl diphosphate + Isopentenyl diphosphate <=> Geranyl diphosphate. Dimethylallyl diphosphate + Isopentenyl diphosphate <=> Diphosphate + Geranyl diphosphate (R01658, EC 2.5.1.1). Catalysed by geranylgeranyl diphosphate synthase, type II: Deipr_1010.
2) Geranyl diphosphate + Isopentenyl diphosphate <=> trans,trans-Farnesyl diphosphate. Geranyl diphosphate + Isopentenyl diphosphate <=> Diphosphate + trans,trans-Farnesyl diphosphate (R02003, EC 2.5.1.10). Catalysed by geranylgeranyl diphosphate synthase, type II: Deipr_1010.
3) trans,trans-Farnesyl diphosphate + Isopentenyl diphosphate <=> Geranylgeranyl diphosphate. trans,trans-Farnesyl diphosphate + Isopentenyl diphosphate <=> Diphosphate + Geranylgeranyl diphosphate (R02061, EC 2.5.1.29). Catalysed by geranylgeranyl diphosphate synthase, type II: Deipr_1010.

Further reactions:
- 3-Oxo-OPC8-CoA <=> OPC6-CoA. OPC6-CoA + Acetyl-CoA <=> CoA + 3-Oxo-OPC8-CoA (R07891, EC 2.3.1.16). Catalysed by acetyl-CoA acyltransferase: Deipr_0459.
- 3-Oxo-OPC6-CoA <=> OPC4-CoA. OPC4-CoA + Acetyl-CoA <=> CoA + 3-Oxo-OPC6-CoA (R07895, EC 2.3.1.16). Catalysed by acetyl-CoA acyltransferase: Deipr_0459.
- 3-Oxo-OPC4-CoA <=> (+)-7-Isojasmonic acid CoA. (+)-7-Isojasmonic acid CoA + Acetyl-CoA <=> CoA + 3-Oxo-OPC4-CoA (R07899, EC 2.3.1.16). Catalysed by acetyl-CoA acyltransferase: Deipr_0459.
- 15-cis-Phytoene <=> all-trans-Phytofluene. 15-cis-Phytoene + Acceptor <=> all-trans-Phytofluene + Reduced acceptor (R09692, EC 1.3.99.28, 1.3.99.29, 1.3.99.31). Catalysed by phytoene desaturase: Deipr_1389.
- all-trans-Phytofluene <=> all-trans-zeta-Carotene. all-trans-Phytofluene + Acceptor <=> all-trans-zeta-Carotene + Reduced acceptor (R04787, EC 1.3.99.28, 1.3.99.29, 1.3.99.31). Catalysed by phytoene desaturase: Deipr_1389.
- all-trans-zeta-Carotene <=> all-trans-Neurosporene. all-trans-zeta-Carotene + Reduced acceptor + Oxygen <=> all-trans-Neurosporene + 2 H2O + Acceptor (R04798, EC 1.3.99.26, 1.3.99.28, 1.3.99.31). Catalysed by phytoene desaturase: Deipr_1389.
- all-trans-Neurosporene <=> Lycopene. all-trans-Neurosporene + Reduced acceptor + Oxygen <=> Lycopene + Acceptor + 2 H2O (R04800, EC 1.3.99.26, 1.3.99.31). Catalysed by phytoene desaturase: Deipr_1389.
- Acetyl-CoA <=> Acetoacetyl-CoA. 2 Acetyl-CoA <=> CoA + Acetoacetyl-CoA (R00238, EC 2.3.1.16, 2.3.1.9). Catalysed by acetyl-CoA C-acetyltransferase: Deipr_0671; acetyl-CoA acyltransferase: Deipr_0459.
- trans-Anhydromevalonate 5-phosphate <=> Isopentenyl phosphate. trans-Anhydromevalonate 5-phosphate <=> Isopentenyl phosphate + CO2 (R12895, EC 4.1.1.126). Catalysed by flavin prenyltransferase: Deipr_1626.
- 1,4-Dihydroxy-2-naphthoyl-CoA <=> 1,4-Dihydroxy-2-naphthoate. 1,4-Dihydroxy-2-naphthoyl-CoA + H2O <=> 1,4-Dihydroxy-2-naphthoate + CoA (R07262, EC 3.1.2.28). Catalysed by 1,4-dihydroxy-2-naphthoyl-CoA hydrolase: Deipr_0151.
- Glycolate + Oxygen <=> Glyoxylate + Hydrogen peroxide (R00475, EC 1.1.3.15). Catalysed by glycolate dehydrogenase FAD-linked subunit: Deipr_2041; glycolate dehydrogenase iron-sulfur subunit: Deipr_2040.
- Hydrogen peroxide <=> Oxygen. 2 Hydrogen peroxide <=> Oxygen + 2 H2O (R00009, EC 1.11.1.6). Catalysed by catalase: Deipr_2034, Deipr_2053.
- Glyoxylate + L-Glutamate <=> 2-Oxoglutarate + Glycine. Glycine + 2-Oxoglutarate <=> Glyoxylate + L-Glutamate (R00372, EC 2.6.1.-). Catalysed by 2-aminoadipate transaminase: Deipr_0213, Deipr_1359, Deipr_1999.
- Glycine <=> L-Serine. 5,10-Methylenetetrahydrofolate + Glycine + H2O <=> Tetrahydrofolate + L-Serine (R00945, EC 2.1.2.1). Catalysed by glycine hydroxymethyltransferase: Deipr_1567.
- Glycine <=> Ammonia. Glycine + Tetrahydrofolate + NAD+ <=> 5,10-Methylenetetrahydrofolate + Ammonia + CO2 + NADH + H+ (R01221, EC 1.4.1.27). Catalysed by glycine cleavage system P protein (glycine dehydrogenase): Deipr_1954; dihydrolipoyl dehydrogenase: Deipr_0027, Deipr_2271; glycine cleavage system T protein (aminomethyltransferase): Deipr_1956; glycine cleavage system H protein: Deipr_1955.
- Demethylmenaquinol <=> Menaquinol. Demethylmenaquinol + S-Adenosyl-L-methionine <=> Menaquinol + S-Adenosyl-L-homocysteine (R09736, EC 2.1.1.163). Catalysed by demethylmenaquinone methyltransferase / 2-methoxy-6-polyprenyl-1,4-benzoquinol methylase: Deipr_1995.
- 4-Hydroxybenzoate + all-trans-Polyprenyl diphosphate <=> 4-Hydroxy-3-polyprenylbenzoate. all-trans-Polyprenyl diphosphate + 4-Hydroxybenzoate <=> 4-Hydroxy-3-polyprenylbenzoate + Diphosphate (R05000, EC 2.5.1.39). Catalysed by 4-hydroxybenzoate polyprenyltransferase: Deipr_1500.
- 4-Hydroxy-3-polyprenylbenzoate <=> 2-Polyprenylphenol. 2-Polyprenylphenol + CO2 <=> 4-Hydroxy-3-polyprenylbenzoate (R04985, EC 4.1.1.98). Catalysed by 4-hydroxy-3-polyprenylbenzoate decarboxylase: Deipr_0378; flavin prenyltransferase: Deipr_1626.
- 2-Methoxy-6-all-trans-polyprenyl-1,4-benzoquinol <=> 5-Methoxy-2-methyl-3-(all-trans-polyprenyl)benzene-1,4-diol. S-Adenosyl-L-methionine + 2-Methoxy-6-all-trans-polyprenyl-1,4-benzoquinol <=> S-Adenosyl-L-homocysteine + 5-Methoxy-2-methyl-3-(all-trans-polyprenyl)benzene-1,4-diol (R09737, EC 2.1.1.201). Catalysed by demethylmenaquinone methyltransferase / 2-methoxy-6-polyprenyl-1,4-benzoquinol methylase: Deipr_1995.
- Anthraniloyl-CoA <=> 2-Methylquinolin-4-ol. Anthraniloyl-CoA + 2 Malonyl-CoA <=> 2-Methylquinolin-4-ol + 3 CO2 + 3 CoA (R12049, EC 2.3.1.-). Catalysed by acyl carrier protein: Deipr_1796.
- Indoleglycerol phosphate <=> Indole. Indoleglycerol phosphate <=> Indole + D-Glyceraldehyde 3-phosphate (R02340, EC 4.2.1.20). Catalysed by tryptophan synthase alpha chain: Deipr_2105; tryptophan synthase beta chain: Deipr_2106.
- L-Methionine <=> S-Adenosyl-L-methionine. Orthophosphate + Diphosphate + S-Adenosyl-L-methionine <=> ATP + L-Methionine + H2O (R00177, EC 2.5.1.6). Catalysed by S-adenosylmethionine synthetase: Deipr_1600.
- L-Serine <=> O-Acetyl-L-serine. L-Serine + Acetyl-CoA <=> O-Acetyl-L-serine + CoA (R00586, EC 2.3.1.30). Catalysed by serine O-acetyltransferase: Deipr_2244.
- D-Glucose 1-phosphate <=> dTDP-glucose. dTTP + D-Glucose 1-phosphate <=> Diphosphate + dTDP-glucose (R02328, EC 2.7.7.24). Catalysed by glucose-1-phosphate thymidylyltransferase: Deipr_0047.
- L-Ornithine <=> D-Ornithine (R00672, EC 5.1.1.12). Catalysed by ornithine racemase: Deipr_1903.
- L-Arogenate <=> L-Phenylalanine. L-Arogenate <=> L-Phenylalanine + H2O + CO2 (R00691, EC 4.2.1.51). Catalysed by chorismate mutase / prephenate dehydratase: Deipr_0356.
- trans,trans-Farnesyl diphosphate <=> all-trans-Octaprenyl diphosphate. trans,trans-Farnesyl diphosphate + 5 Isopentenyl diphosphate <=> all-trans-Octaprenyl diphosphate + 5 Diphosphate (R09248, EC 2.5.1.90). Catalysed by octaprenyl-diphosphate synthase: Deipr_0073.
- Acyl-carrier protein + Malonyl-CoA <=> Malonyl-[acyl-carrier protein]. Malonyl-CoA + Acyl-carrier protein <=> CoA + Malonyl-[acyl-carrier protein] (R01626, EC 2.3.1.39). Catalysed by [acyl-carrier-protein] S-malonyltransferase: Deipr_1798.
- Acetyl-CoA <=> Malonyl-CoA. ATP + Acetyl-CoA + HCO3- <=> ADP + Orthophosphate + Malonyl-CoA (R00742, EC 6.4.1.2). Catalysed by acetyl-CoA carboxylase, biotin carboxylase subunit: Deipr_1352; acetyl-CoA carboxylase carboxyl transferase subunit alpha: Deipr_1629; acetyl-CoA carboxylase carboxyl transferase subunit beta: Deipr_1630; acetyl-CoA carboxylase biotin carboxyl carrier protein: Deipr_1353.
- Acetate <=> Acetyl-CoA. ATP + Acetate + CoA <=> AMP + Diphosphate + Acetyl-CoA (R00235, EC 6.2.1.1). Catalysed by acetyl-CoA synthetase: Deipr_0606, Deipr_1344, Deipr_1530.
